Plant polysaccharide degradation in Escherichia coli KTE21
Subsystem of AGORA2 Escherichia coli KTE21, a genome-scale metabolic model of Escherichia coli KTE21, version 2.01. It holds 7 reactions and 6 genes.

- Apigenin 7-O-beta-D-glucoside + UDP-apiose ⇌ Apigenin 7-O-[beta-D-apiosyl-(1->2)-beta-D-glucoside] + H+ + UDP in the cytosol. UDP-apiose:apigenin 7-O-beta-D-glucoside 2-O-beta-D-apiofuranosyltransferase, encoded by WE9_RS09655.
- L-arabinose + ATP ⇌ ADP + beta-L-Arabinose 1-phosphate in the cytosol. ATP:L-arabinose 1-phosphotransferase, encoded by WP_001521818.1 or WE9_RS11165.
- H2O + Melibiose → D-Galactose + D-glucose in the cytosol. a-galactosidase (melibiose) (EC 3.2.1.22), encoded by WE9_RS07750.
- H2O + Stachyose ⇌ D-Galactose + Raffinose in the cytosol. a-galactosidase (stachyose) (EC 3.2.1.22), encoded by WE9_RS07750.
- H2O + Raffinose → D-Galactose + Sucrose in the cytosol. Raffinose galactohydrolase (EC 3.2.1.22), encoded by WE9_RS07750.
- H2O + Sucrose → D-Fructose + D-glucose in the cytosol. sucrose hydrolyzing enzyme (EC 3.2.1.26), encoded by WE9_RS05695.
- Benzaldehyde cyanohydrin + Vicianose ⇌ H2O + (R)-Vicianin in the cytosol. Vicianin hydrolase, encoded by WE9_RS12255.